Path2Models BMID000000141738: Monoterpenoid biosynthesis
Organism: Xanthomonas axonopodis pv. citri (strain 306)
2 reactions.
The model assigns no subsystems; reactions are grouped by the KEGG pathway of their KEGG reaction, so a group may be only a fragment of its pathway. Arrows are two-way because the pipeline did not curate directions.

1. geranyl-diphosphate diphosphate-lyase [(3S)-linalool-forming] (MNXR57240_i), EC 4.2.3.-, 4.2.3.25
   Geranyl diphosphate + H2O <-> diphosphate(3-) + (S)-linalool  (intracellular)

2. geranyl-diphosphate diphosphate-lyase [(3R)-linalool-forming] (MNXR57241_i), EC 4.2.3.26
   Geranyl diphosphate + H2O <-> diphosphate(3-) + (R)-linalool  (intracellular)